Pathway: Degradation of aromatic compounds - Betaproteobacteria bacterium GR16-43
KEGG pathway beba01220
Organism: Betaproteobacteria bacterium GR16-43 (Prokaryotes > Bacteria > Betaproteobacteria > unclassified Betaproteobacteria)
Genes are placed on KEGG's reference pathway by orthology. The organism may not use every step.
Class: Pathway map

Microorganisms are known to be capable of degrading diverse chemical substances including man-made chemicals in the environment that are mostly aromatic compounds. This diagram illustrates combination patterns of reaction modules for biodegradation of aromatic compounds, consisting of three main types of ring dihydroxylation modules, followed by meta- or ortho-cleavage modules, together with an optional preprocessing module for converting methyl group to carboxyl group on the aromatic ring.

## Reactions
2-Hydroxymuconate <=> gamma-Oxalocrotonate (R03966, EC 5.3.2.6). Catalysed by 4-oxalocrotonate tautomerase: BWI17_07180, BWI17_07185.
2-Hydroxy-5-methyl-cis,cis-muconate <=> 2-Oxo-5-methyl-cis-muconate (R05389, EC 5.3.2.6). Catalysed by 4-oxalocrotonate tautomerase: BWI17_07180, BWI17_07185.
2-Oxo-2,3-dihydrofuran-5-acetate => 3-Oxoadipate. 2-Oxo-2,3-dihydrofuran-5-acetate + H2O <=> 3-Oxoadipate (R02991, EC 3.1.1.24). Catalysed by 3-oxoadipate enol-lactonase: BWI17_11545, BWI17_14380.
3,4-Dihydroxybenzoate => 3-Carboxy-cis,cis-muconate. 3,4-Dihydroxybenzoate + Oxygen <=> 3-Carboxy-cis,cis-muconate (R01631, EC 1.13.11.3). Catalysed by protocatechuate 3,4-dioxygenase, alpha subunit: BWI17_14405; protocatechuate 3,4-dioxygenase, beta subunit: BWI17_14230, BWI17_14400.
3-Carboxy-cis,cis-muconate => 2-Carboxy-2,5-dihydro-5-oxofuran-2-acetate. 2-Carboxy-2,5-dihydro-5-oxofuran-2-acetate <=> 3-Carboxy-cis,cis-muconate (R03307, EC 5.5.1.2). Catalysed by 3-carboxy-cis,cis-muconate cycloisomerase: BWI17_14390.
2-Carboxy-2,5-dihydro-5-oxofuran-2-acetate => 2-Oxo-2,3-dihydrofuran-5-acetate. 2-Carboxy-2,5-dihydro-5-oxofuran-2-acetate <=> 2-Oxo-2,3-dihydrofuran-5-acetate + CO2 (R03470, EC 4.1.1.44). Catalysed by 4-carboxymuconolactone decarboxylase: BWI17_05445, BWI17_14385.
4-Hydroxybenzoate => 3,4-Dihydroxybenzoate. 4-Hydroxybenzoate + Oxygen + NADPH + H+ <=> 3,4-Dihydroxybenzoate + NADP+ + H2O (R01298, EC 1.14.13.2). Catalysed by p-hydroxybenzoate 3-monooxygenase: BWI17_14435.
epsilon-Caprolactone => 6-Hydroxyhexanoic acid. epsilon-Caprolactone + H2O <=> 6-Hydroxyhexanoic acid (R03751, EC 3.1.1.17). Catalysed by gluconolactonase: BWI17_00190, BWI17_07350, BWI17_21115.
1-Hydroxymethylnaphthalene => 1-Naphthaldehyde. 1-Hydroxymethylnaphthalene + NAD+ <=> 1-Naphthaldehyde + NADH + H+ (R06917, EC 1.1.1.1). Catalysed by S-(hydroxymethyl)glutathione dehydrogenase / alcohol dehydrogenase: BWI17_18685.
(2-Naphthyl)methanol => 2-Naphthaldehyde. (2-Naphthyl)methanol + NAD+ <=> 2-Naphthaldehyde + NADH + H+ (R06927, EC 1.1.1.1). Catalysed by S-(hydroxymethyl)glutathione dehydrogenase / alcohol dehydrogenase: BWI17_18685.
